Riboflavin metabolism in an organism or community that the file does not name
Subsystem of SRR9205838.asm1 (Gibbons-Lab/2021_microbiome_course_data), a genome-scale metabolic model of an organism or community that the file does not name. It holds 3 reactions and 4 genes.
The model file names no subsystems; reactions are grouped by the subsystem or pathway that their identifiers have in BiGG, VMH, KEGG or MetaCyc, so a group may be only a fragment of its pathway.

reaction | equation | compartment | EC | gene rule | PMID
Acid phosphatase (FMN) | FMN C17H19N4O9P + H2O -> Phosphate + Riboflavin C17H20N4O6 | cytosol | 3.1.3.102, 3.1.3.2 | k141_101_114 or k141_34_172 | -
GTP cyclohydrolase II | GTP + 3 H2O -> 2 5 Diamino 6 hydroxy 4 5 phosphoribosylamino pyrimidine + Formate + 2 H+ + Diphosphate | cytosol | - | k141_25_170 | -
Diaminohydroxyphosphoribosylaminopyrimidine deaminase | 2 5 Diamino 6 hydroxy 4 5 phosphoribosylamino pyrimidine + H2O + H+ -> 5-Amino-6-(5'-phosphoribosylamino)uracil + Ammonium | cytosol | - | k141_25_98 | -

Genes: k141_101_114, k141_34_172, k141_25_98, k141_25_170